Pathway: Metabolic pathways - Aquella oligotrophica (part 6 of 6)
KEGG pathway nba01100
Organism: Aquella oligotrophica (Prokaryotes > Bacteria > Betaproteobacteria > Aquella)
Genes are placed on KEGG's reference pathway by orthology. The organism may not use every step.

Further reactions:
* L-Alanine <=> Pyruvate. L-Alanine + NAD+ + H2O <=> Pyruvate + Ammonia + NADH + H+ (R00396, EC 1.4.1.1). Catalysed by alanine dehydrogenase: ald (CUN60_09010).
* L-Alanine <=> D-Alanine (R00401, EC 5.1.1.1). Catalysed by alanine racemase: alr (CUN60_01655), alr (CUN60_02065).
* D-Arginine <=> 5-Guanidino-2-oxopentanoate. D-Arginine + 2-Oxo acid <=> 5-Guanidino-2-oxopentanoate + D-Amino acid (R02924, EC 2.6.1.21). Catalysed by D-alanine transaminase: CUN60_08165.
* Indole <=> L-Tryptophan. L-Serine + Indole <=> L-Tryptophan + H2O (R00674, EC 4.2.1.20). Catalysed by tryptophan synthase alpha chain: CUN60_08685; tryptophan synthase beta chain: trpB.
* O-Phospho-L-serine <=> L-Cysteine. O-Phospho-L-serine + Hydrogen sulfide <=> L-Cysteine + Orthophosphate (R07274, EC 2.5.1.47). Catalysed by cysteine synthase: CUN60_08015, cysK.
* Thiamine <=> 5-(2-Hydroxyethyl)-4-methylthiazole + 4-Amino-5-hydroxymethyl-2-methylpyrimidine. Thiamine + H2O <=> 4-Amino-5-hydroxymethyl-2-methylpyrimidine + 5-(2-Hydroxyethyl)-4-methylthiazole + H+ (R02133, EC 3.5.99.2). Catalysed by thiaminase (transcriptional activator TenA): CUN60_11795.
* 4-Amino-5-aminomethyl-2-methylpyrimidine <=> 4-Amino-5-hydroxymethyl-2-methylpyrimidine. 4-Amino-5-aminomethyl-2-methylpyrimidine + H2O <=> 4-Amino-5-hydroxymethyl-2-methylpyrimidine + Ammonia (R09993, EC 3.5.99.2). Catalysed by thiaminase (transcriptional activator TenA): CUN60_11795.
* Thymidine <=> dTMP. ATP + Thymidine <=> ADP + dTMP (R01567, EC 2.7.1.21). Catalysed by thymidine kinase: CUN60_12010.
* dTTP <=> dTMP. dTTP + H2O <=> dTMP + Diphosphate (R11323, EC 3.6.1.-). Catalysed by nucleoside triphosphate pyrophosphatase: maf.
* Thymidine <=> dTMP. dTMP + H2O <=> Thymidine + Orthophosphate (R01569, EC 3.1.3.5). Catalysed by 5'/3'-nucleotidase: surE; 5'-nucleotidase / UDP-sugar diphosphatase: CUN60_05225.
* 7,8-Diaminononanoate <=> 8-Amino-7-(carboxyamino)nonanoate. 7,8-Diaminononanoate + CO2 <=> 8-Amino-7-(carboxyamino)nonanoate (R12933, EC 6.3.3.3). Catalysed by dethiobiotin synthetase: bioD.
* 3-Hydroxypimeloyl-CoA <=> 3-Oxopimeloyl-CoA. 3-Hydroxypimeloyl-CoA + NAD+ <=> 3-Oxopimeloyl-CoA + NADH + H+ (R05305, EC 1.1.1.35). Catalysed by 3-hydroxyacyl-CoA dehydrogenase: CUN60_10870.
* 3-Oxopimeloyl-CoA <=> Glutaryl-CoA. 3-Oxopimeloyl-CoA + CoA <=> Glutaryl-CoA + Acetyl-CoA (R05586, EC 2.3.1.16). Catalysed by acetyl-CoA acyltransferase: CUN60_10865.
* Biotin <=> Biotinyl-5'-AMP. ATP + Biotin <=> Diphosphate + Biotinyl-5'-AMP (R01074, EC 6.3.4.15). Catalysed by BirA family transcriptional regulator, biotin operon repressor / biotin---[acetyl-CoA-carboxylase] ligase: CUN60_10000.
* Biotinyl-5'-AMP <=> Holo-[carboxylase]. Biotinyl-5'-AMP + Apo-[carboxylase] <=> AMP + Holo-[carboxylase] (R05145, EC 6.3.4.15). Catalysed by BirA family transcriptional regulator, biotin operon repressor / biotin---[acetyl-CoA-carboxylase] ligase: CUN60_10000.
* HCO3- <=> CO2. HCO3- + H+ <=> CO2 + H2O (R10092, EC 4.2.1.1). Catalysed by carbonic anhydrase: CUN60_09945.
* Maltose <=> D-Glucose. Maltose + H2O <=> 2 D-Glucose (R00028, EC 3.2.1.20). Catalysed by alpha-glucosidase: CUN60_06365.
* Maltose <=> D-Glucose. Amylose + n D-Glucose <=> n Maltose (R05196, EC 2.4.1.25). Catalysed by 4-alpha-glucanotransferase: malQ.
* Tetrahydrobiopterin <=> 7,8-Dihydrobiopterin. Tetrahydrobiopterin + NADP+ <=> 7,8-Dihydrobiopterin + NADPH + H+ (R11765, EC 1.5.1.3). Catalysed by dihydrofolate reductase: CUN60_07855.
* L-Ornithine <=> L-Proline. L-Ornithine <=> L-Proline + Ammonia (R00671, EC 4.3.1.12). Catalysed by ornithine cyclodeaminase: CUN60_08955.
* Reduced FMN <=> Prenylated FMNH2. Dimethylallyl phosphate + Reduced FMN <=> Prenylated FMNH2 + Orthophosphate (R11225, EC 2.5.1.129). Catalysed by flavin prenyltransferase: CUN60_09195.
* Propanoate <=> Propanoyl-CoA. ATP + Propanoate + CoA <=> AMP + Diphosphate + Propanoyl-CoA (R00925, EC 6.2.1.1). Catalysed by acetyl-CoA synthetase: acs.
* Propanoate <=> Propanoyl phosphate. ATP + Propanoate <=> ADP + Propanoyl phosphate (R01353, EC 2.7.2.1). Catalysed by acetate kinase: CUN60_02055, CUN60_10690.
* D-Tagatose 6-phosphate <=> D-Tagatose 1,6-bisphosphate. D-Tagatose 6-phosphate + ATP <=> D-Tagatose 1,6-bisphosphate + ADP (R03236, EC 2.7.1.11). Catalysed by ATP-dependent phosphofructokinase / diphosphate-dependent phosphofructokinase: CUN60_09200.
* myo-Inositol 4-phosphate <=> myo-Inositol. myo-Inositol 4-phosphate + H2O <=> myo-Inositol + Orthophosphate (R01186, EC 3.1.3.25). Catalysed by myo-inositol-1(or 4)-monophosphatase: CUN60_11405.
* 4-Aminobutyraldehyde <=> 4-Aminobutanoate. 4-Aminobutyraldehyde + NADP+ + H2O <=> 4-Aminobutanoate + NADPH + H+ (R01986, EC 1.2.1.3). Catalysed by aldehyde dehydrogenase (NAD+): CUN60_11150.
* 4-Aminobutyraldehyde <=> 4-Aminobutanoate. 4-Aminobutyraldehyde + NAD+ + H2O <=> 4-Aminobutanoate + NADH + H+ (R02549, EC 1.2.1.3). Catalysed by aldehyde dehydrogenase (NAD+): CUN60_11150.
* Putrescine <=> N-Acetylputrescine. Acetyl-CoA + Putrescine <=> CoA + N-Acetylputrescine (R01154, EC 2.3.1.57). Catalysed by diamine N-acetyltransferase: CUN60_01055.
* L-Glutamate 5-semialdehyde <=> L-Glutamate. L-Glutamate 5-semialdehyde + NAD+ + H2O <=> L-Glutamate + NADH + H+ (R00245, EC 1.2.1.88). Catalysed by RHH-type transcriptional regulator, proline utilization regulon repressor / proline dehydrogenase / delta 1-pyrroline-5-carboxylate dehydrogenase: putA.
* UDP-L-arabinose <=> UDP-L-arabinofuranose (R09009, EC 5.4.99.9). Catalysed by UDP-galactopyranose mutase: glf.
* Raffinose <=> Sucrose. Raffinose + H2O <=> D-Galactose + Sucrose (R01103, EC 3.2.1.22). Catalysed by alpha-galactosidase: CUN60_02210.
* Melibiose <=> D-Glucose. Melibiose + H2O <=> D-Galactose + D-Glucose (R01101, EC 3.2.1.22). Catalysed by alpha-galactosidase: CUN60_02210.
* D-Gal alpha 1->6D-Gal alpha 1->6D-Glucose <=> D-Galactose. D-Gal alpha 1->6D-Gal alpha 1->6D-Glucose + H2O <=> D-Galactose + Melibiose (R05549, EC 3.2.1.22). Catalysed by alpha-galactosidase: CUN60_02210.
* Raffinose <=> Stachyose. Stachyose + H2O <=> Raffinose + D-Galactose (R03634, EC 3.2.1.22). Catalysed by alpha-galactosidase: CUN60_02210.
* sn-Glycerol 3-phosphate <=> Glycerone phosphate. sn-Glycerol 3-phosphate + NAD+ <=> Glycerone phosphate + NADH + H+ (R00842, EC 1.1.1.94). Catalysed by glycerol-3-phosphate dehydrogenase (NAD(P)+): CUN60_02560.
* sn-Glycerol 3-phosphate <=> Glycerone phosphate. sn-Glycerol 3-phosphate + NADP+ <=> Glycerone phosphate + NADPH + H+ (R00844, EC 1.1.1.94). Catalysed by glycerol-3-phosphate dehydrogenase (NAD(P)+): CUN60_02560.
* sn-Glycerol 3-phosphate <=> Glycerol. ATP + Glycerol <=> ADP + sn-Glycerol 3-phosphate (R00847, EC 2.7.1.30). Catalysed by glycerol kinase: glpK (CUN60_08055).
* sn-Glycerol 3-phosphate <=> 1-Acyl-sn-glycerol 3-phosphate. Acyl phosphate + sn-Glycerol 3-phosphate <=> 1-Acyl-sn-glycerol 3-phosphate + Orthophosphate (R12241, EC 2.3.1.275). Catalysed by acyl phosphate:glycerol-3-phosphate acyltransferase: plsY (CUN60_11540).
* N-Acetyl-D-glucosamine 6-phosphate <=> D-Glucosamine 6-phosphate. N-Acetyl-D-glucosamine 6-phosphate + H2O <=> D-Glucosamine 6-phosphate + Acetate (R02059, EC 3.5.1.25). Catalysed by N-acetylglucosamine-6-phosphate deacetylase: nagA (CUN60_03040).
* N-Acetyl-D-glucosamine 6-phosphate <=> N-Acetylmuramic acid 6-phosphate. (R)-Lactate + N-Acetyl-D-glucosamine 6-phosphate <=> N-Acetylmuramic acid 6-phosphate + H2O (R08555, EC 4.2.1.126). Catalysed by N-acetylmuramic acid 6-phosphate etherase: murQ (CUN60_10405).
* 1-Aminocyclopropane-1-carboxylate <=> 2-Oxobutanoate. 1-Aminocyclopropane-1-carboxylate + H2O <=> 2-Oxobutanoate + Ammonia (R00997, EC 3.5.99.7). Catalysed by 1-aminocyclopropane-1-carboxylate deaminase: CUN60_00805.
* Taurocholate <=> Cholic acid. Taurocholate + H2O <=> Cholic acid + Taurine (R02797, EC 3.5.1.24). Catalysed by choloylglycine hydrolase: CUN60_05670.
* Glycocholate <=> Cholic acid. Glycocholate + H2O <=> Cholic acid + Glycine (R05835, EC 3.5.1.24). Catalysed by choloylglycine hydrolase: CUN60_05670.
* Lactosylceramide <=> Globotriaosylceramide. H2O + Globotriaosylceramide <=> D-Galactose + Lactosylceramide (R05961, EC 3.2.1.22). Catalysed by alpha-galactosidase: CUN60_02210.
* Globotriaosylceramide <=> Globoside. H2O + Globoside <=> N-Acetyl-D-galactosamine + Globotriaosylceramide (R05963, EC 3.2.1.52). Catalysed by hexosaminidase: CUN60_05215, CUN60_07820, CUN60_11385, CUN60_12600.
* GM3 <=> GM2. GM2 + H2O <=> GM3 + N-Acetyl-D-galactosamine (R06004, EC 3.2.1.52). Catalysed by hexosaminidase: CUN60_05215, CUN60_07820, CUN60_11385, CUN60_12600.
* CDP-diacylglycerol <=> Phosphatidylglycerophosphate. CDP-diacylglycerol + sn-Glycerol 3-phosphate <=> CMP + Phosphatidylglycerophosphate (R01801, EC 2.7.8.5). Catalysed by CDP-diacylglycerol---glycerol-3-phosphate 3-phosphatidyltransferase: pgsA (CUN60_02980).
* D-Glucose 6-phosphate <=> D-Glucose. ATP + D-Glucose <=> ADP + D-Glucose 6-phosphate (R00299, EC 2.7.1.2). Catalysed by glucokinase: CUN60_10500; glucokinase: CUN60_04065.
* D-Glucose 6-phosphate <=> D-Fructose 6-phosphate (R00771, EC 5.3.1.9). Catalysed by glucose-6-phosphate isomerase: CUN60_05325.
* D-Ornithine <=> 5-Amino-2-oxopentanoic acid. D-Ornithine + 2-Oxo acid <=> 5-Amino-2-oxopentanoic acid + D-Amino acid (R02459, EC 2.6.1.21). Catalysed by D-alanine transaminase: CUN60_08165.
* Lactosylceramide sulfate <=> Gangliotriaosylceramide-II3 sulfate. Gangliotriaosylceramide-II3 sulfate + H2O <=> Lactosylceramide sulfate + N-Acetyl-D-galactosamine (R12963, EC 3.2.1.52). Catalysed by hexosaminidase: CUN60_05215, CUN60_07820, CUN60_11385, CUN60_12600.
* Glutathione <=> Cys-Gly. Glutathione + H2O <=> Cys-Gly + L-Glutamate (R00494, EC 3.4.19.13). Catalysed by gamma-glutamyltranspeptidase / glutathione hydrolase: ggt (CUN60_02745).
* Cys-Gly <=> Glycine + L-Cysteine. Cys-Gly + H2O <=> L-Cysteine + Glycine (R00899, EC 3.4.11.1, 3.4.11.2, 3.4.13.-). Catalysed by leucyl aminopeptidase: CUN60_05835; aminopeptidase N: CUN60_00155; dipeptidase D: CUN60_07825.
* Glutathione <=> (5-L-Glutamyl)-L-amino acid. Glutathione + L-Amino acid <=> Cys-Gly + (5-L-Glutamyl)-L-amino acid (R01262, EC 2.3.2.2). Catalysed by gamma-glutamyltranspeptidase / glutathione hydrolase: ggt.
* Glutathione <=> R-S-Glutathione. RX + Glutathione <=> Halide + R-S-Glutathione (R03522, EC 2.5.1.18). Catalysed by glutathione S-transferase: CUN60_01405, CUN60_09950, CUN60_10255.
* R-S-Glutathione <=> R-S-Cysteinylglycine. R-S-Glutathione + H2O <=> R-S-Cysteinylglycine + L-Glutamate (R03916, EC 2.3.2.2). Catalysed by gamma-glutamyltranspeptidase / glutathione hydrolase: ggt.
* R-S-Cysteinylglycine <=> S-Substituted L-cysteine. R-S-Cysteinylglycine + H2O <=> S-Substituted L-cysteine + Glycine (R04951, EC 3.4.11.1, 3.4.11.2, 3.4.13.-). Catalysed by leucyl aminopeptidase: CUN60_05835; aminopeptidase N: CUN60_00155; dipeptidase D: CUN60_07825.
* Glutathione disulfide <=> Glutathione. Hydrogen peroxide + 2 Glutathione <=> Glutathione disulfide + 2 H2O (R00274, EC 1.11.1.9). Catalysed by glutathione peroxidase: CUN60_02750.
* Nitroalkane <=> Nitrite. Ethylnitronate + Oxygen + Reduced FMN <=> Acetaldehyde + Nitrite + FMN + H2O (R00025, EC 1.13.12.16). Catalysed by nitronate monooxygenase: CUN60_01625, CUN60_05345.
* Peptide <=> L-Proline. Peptide + H2O <=> L-Proline + Peptide (R00135, EC 3.4.11.5). Catalysed by proline iminopeptidase: CUN60_05605.
* 4-Hydroxy-2-oxoglutarate <=> Glyoxylate. 4-Hydroxy-2-oxoglutarate <=> Pyruvate + Glyoxylate (R00470, EC 4.1.3.42). Catalysed by 2-dehydro-3-deoxyphosphogluconate aldolase / (4S)-4-hydroxy-2-oxoglutarate aldolase: CUN60_07690.
* L-Asparagine <=> L-Aspartate. L-Asparagine + H2O <=> L-Aspartate + Ammonia (R00485, EC 3.5.1.1). Catalysed by L-asparaginase: CUN60_03560, CUN60_04395; L-asparaginase / beta-aspartyl-peptidase: CUN60_02330.
* L-Asparagine <=> L-Aspartate. ATP + L-Aspartate + L-Glutamine + H2O <=> AMP + Diphosphate + L-Asparagine + L-Glutamate (R00578, EC 6.3.5.4). Catalysed by asparagine synthase (glutamine-hydrolysing): CUN60_04855, asnB (CUN60_12250), asnB (CUN60_12770), asnB (CUN60_12785).
* ITP <=> IMP. ITP + H2O <=> IMP + Diphosphate (R00720, EC 3.6.1.66). Catalysed by XTP/dITP diphosphohydrolase: rdgB.
* ITP <=> IDP. ATP + IDP <=> ADP + ITP (R00722, EC 2.7.4.6). Catalysed by nucleoside-diphosphate kinase: CUN60_05265.
* Dolichyl phosphate D-mannose <=> GDP-mannose + Dolichyl phosphate. GDP-mannose + Dolichyl phosphate <=> GDP + Dolichyl phosphate D-mannose (R01009, EC 2.4.1.83). Catalysed by dolichol-phosphate mannosyltransferase: CUN60_08070.
* D-Ribose <=> D-Ribose 5-phosphate. ATP + D-Ribose <=> ADP + D-Ribose 5-phosphate (R01051, EC 2.7.1.15). Catalysed by ribokinase: rbsK (CUN60_11965).
* ADP-ribose <=> D-Ribose 5-phosphate. ADP-ribose + H2O <=> AMP + D-Ribose 5-phosphate (R01054, EC 3.6.1.13, 3.6.1.-). Catalysed by ADP-ribose diphosphatase: CUN60_07380.
* Acyl-[acyl-carrier protein] <=> trans-2,3-Dehydroacyl-[acyl-carrier protein]. Acyl-[acyl-carrier protein] + NADP+ <=> trans-2,3-Dehydroacyl-[acyl-carrier protein] + NADPH + H+ (R01404, EC 1.3.1.10). Catalysed by enoyl-[acyl-carrier protein] reductase I: CUN60_04740.
* Cob(I)alamin <=> Cobamide coenzyme. ATP + Cob(I)alamin <=> Triphosphate + Cobamide coenzyme (R01492, EC 2.5.1.17). Catalysed by cob(I)alamin adenosyltransferase: CUN60_09350.
* Deoxycytidine <=> dCMP. dCMP + H2O <=> Deoxycytidine + Orthophosphate (R01664, EC 3.1.3.5). Catalysed by 5'/3'-nucleotidase: surE; 5'-nucleotidase / UDP-sugar diphosphatase: CUN60_05225.
* (R)-S-Lactoylglutathione <=> (R)-Lactate. (R)-S-Lactoylglutathione + H2O <=> Glutathione + (R)-Lactate (R01736, EC 3.1.2.6). Catalysed by hydroxyacylglutathione hydrolase: gloB (CUN60_02305).
* O-Acetyl-L-homoserine <=> L-Homoserine. Acetyl-CoA + L-Homoserine <=> CoA + O-Acetyl-L-homoserine (R01776, EC 2.3.1.31). Catalysed by homoserine O-succinyltransferase/O-acetyltransferase: CUN60_06340.
* Imidazole-4-acetaldehyde <=> Imidazole-4-acetate. Imidazole-4-acetaldehyde + NAD+ + H2O <=> Imidazole-4-acetate + NADH + H+ (R04065, EC 1.2.1.3). Catalysed by aldehyde dehydrogenase (NAD+): CUN60_11150.
* Nicotinamide-beta-riboside <=> Nicotinamide. Nicotinamide-beta-riboside + Orthophosphate <=> Nicotinamide + alpha-D-Ribose 1-phosphate (R02294, EC 2.4.2.1). Catalysed by purine-nucleoside phosphorylase: deoD.
* Nicotinamide-beta-riboside <=> Nicotinamide D-ribonucleotide. Nicotinamide D-ribonucleotide + H2O <=> Nicotinamide-beta-riboside + Orthophosphate (R02323, EC 3.1.3.5). Catalysed by 5'/3'-nucleotidase: surE; 5'-nucleotidase / UDP-sugar diphosphatase: CUN60_05225.
* Nicotinamide D-ribonucleotide <=> NAD+. NAD+ + H2O <=> AMP + Nicotinamide D-ribonucleotide (R00103, EC 3.6.1.22). Catalysed by NAD+ diphosphatase: CUN60_00090.
* Nicotinamide D-ribonucleotide <=> NAD+. ATP + Nicotinamide D-ribonucleotide <=> Diphosphate + NAD+ (R00137, EC 2.7.7.18). Catalysed by nicotinate-nucleotide adenylyltransferase: nadD.
* Deoxycytidine <=> Deoxyuridine. Deoxycytidine + H2O <=> Deoxyuridine + Ammonia (R02485, EC 3.5.4.5). Catalysed by cytidine deaminase: CUN60_01015.
* Deoxyuridine <=> dUMP. ATP + Deoxyuridine <=> ADP + dUMP (R02099, EC 2.7.1.21). Catalysed by thymidine kinase: CUN60_12010.
* Deoxyuridine <=> dUMP. dUMP + H2O <=> Deoxyuridine + Orthophosphate (R02102, EC 3.1.3.5). Catalysed by 5'/3'-nucleotidase: surE; 5'-nucleotidase / UDP-sugar diphosphatase: CUN60_05225.
* Deoxyuridine <=> Uracil. Deoxyuridine + Orthophosphate <=> Uracil + 2-Deoxy-D-ribose 1-phosphate (R02484, EC 2.4.2.3, 2.4.2.1). Catalysed by uridine phosphorylase: CUN60_01005, CUN60_03355, CUN60_03360; purine-nucleoside phosphorylase: deoD.
* (R)-Lactaldehyde <=> Methylglyoxal. (R)-Lactaldehyde + NAD+ <=> Methylglyoxal + NADH + H+ (R02527, EC 1.1.1.79). Catalysed by glyoxylate/hydroxypyruvate reductase: CUN60_10430.
* (R)-S-Lactoylglutathione <=> Methylglyoxal. (R)-S-Lactoylglutathione <=> Glutathione + Methylglyoxal (R02530, EC 4.4.1.5). Catalysed by lactoylglutathione lyase: gloA (CUN60_02310).
* beta-D-Fructose 6-phosphate <=> alpha-D-Glucose 6-phosphate. alpha-D-Glucose 6-phosphate <=> beta-D-Fructose 6-phosphate (R02740, EC 5.3.1.9). Catalysed by glucose-6-phosphate isomerase: CUN60_05325.
* 2-Deoxy-D-ribose 1-phosphate <=> 2-Deoxy-D-ribose 5-phosphate (R02749, EC 5.4.2.7). Catalysed by phosphopentomutase: CUN60_09075.
* 2-Deoxy-D-ribose 5-phosphate <=> D-Glyceraldehyde 3-phosphate. 2-Deoxy-D-ribose 5-phosphate <=> D-Glyceraldehyde 3-phosphate + Acetaldehyde (R01066, EC 4.1.2.4). Catalysed by deoxyribose-phosphate aldolase: CUN60_09080.
* 2-Deoxy-D-ribose 5-phosphate <=> Deoxyribose. 2-Deoxy-D-ribose 5-phosphate + ADP <=> Deoxyribose + ATP (R02750, EC 2.7.1.15). Catalysed by ribokinase: rbsK.
* 3-Oxoacyl-[acyl-carrier protein] <=> (3R)-3-Hydroxyacyl-[acyl-carrier protein]. (3R)-3-Hydroxyacyl-[acyl-carrier protein] + NADP+ <=> 3-Oxoacyl-[acyl-carrier protein] + NADPH + H+ (R02767, EC 1.1.1.100). Catalysed by 3-oxoacyl-[acyl-carrier protein] reductase: fabG.
* (3R)-3-Hydroxyacyl-[acyl-carrier protein] <=> trans-2,3-Dehydroacyl-[acyl-carrier protein]. (3R)-3-Hydroxyacyl-[acyl-carrier protein] <=> trans-2,3-Dehydroacyl-[acyl-carrier protein] + H2O (R10208, EC 4.2.1.59). Catalysed by 3-hydroxyacyl-[acyl-carrier-protein] dehydratase: fabZ.
* UDP-N-acetylmuramoyl-L-alanine <=> UDP-N-acetylmuramoyl-L-alanyl-D-glutamate. ATP + UDP-N-acetylmuramoyl-L-alanine + D-Glutamate <=> ADP + Orthophosphate + UDP-N-acetylmuramoyl-L-alanyl-D-glutamate (R02783, EC 6.3.2.9). Catalysed by UDP-N-acetylmuramoylalanine--D-glutamate ligase: murD (CUN60_02145).
* UDP-N-acetylmuramoyl-L-alanyl-gamma-D-glutamyl-L-lysine <=> UDPMurNAc(oyl-L-Ala-D-gamma-Glu-L-Lys-D-Ala-D-Ala). ATP + UDP-N-acetylmuramoyl-L-alanyl-gamma-D-glutamyl-L-lysine + D-Alanyl-D-alanine <=> ADP + Orthophosphate + UDPMurNAc(oyl-L-Ala-D-gamma-Glu-L-Lys-D-Ala-D-Ala) (R04573, EC 6.3.2.10). Catalysed by UDP-N-acetylmuramoyl-tripeptide--D-alanyl-D-alanine ligase: CUN60_02135.
* UDPMurNAc(oyl-L-Ala-D-gamma-Glu-L-Lys-D-Ala-D-Ala) <=> MurAc(oyl-L-Ala-D-gamma-Glu-L-Lys-D-Ala-D-Ala)-diphospho-undecaprenol. UDPMurNAc(oyl-L-Ala-D-gamma-Glu-L-Lys-D-Ala-D-Ala) + di-trans,poly-cis-Undecaprenyl phosphate <=> UMP + MurAc(oyl-L-Ala-D-gamma-Glu-L-Lys-D-Ala-D-Ala)-diphospho-undecaprenol (R05629, EC 2.7.8.13). Catalysed by phospho-N-acetylmuramoyl-pentapeptide-transferase: CUN60_02140.
* MurAc(oyl-L-Ala-D-gamma-Glu-L-Lys-D-Ala-D-Ala)-diphospho-undecaprenol <=> Undecaprenyl-diphospho-N-acetylmuramoyl-(N-acetylglucosamine)-L-alanyl-gamma-D-glutamyl-L-lysyl-D-alanyl-D-alanine. MurAc(oyl-L-Ala-D-gamma-Glu-L-Lys-D-Ala-D-Ala)-diphospho-undecaprenol + UDP-N-acetyl-alpha-D-glucosamine <=> Undecaprenyl-diphospho-N-acetylmuramoyl-(N-acetylglucosamine)-L-alanyl-gamma-D-glutamyl-L-lysyl-D-alanyl-D-alanine + UDP (R05662, EC 2.4.1.227). Catalysed by UDP-N-acetylglucosamine--N-acetylmuramyl-(pentapeptide) pyrophosphoryl-undecaprenol N-acetylglucosamine transferase: murG.
* XTP <=> Xanthosine 5'-phosphate. XTP + H2O <=> Xanthosine 5'-phosphate + Diphosphate (R02720, EC 3.6.1.66). Catalysed by XTP/dITP diphosphohydrolase: rdgB.
* Pantetheine <=> Pantetheine 4'-phosphate. ATP + Pantetheine <=> ADP + Pantetheine 4'-phosphate (R02971, EC 2.7.1.33). Catalysed by type III pantothenate kinase: CUN60_07365, CUN60_10130.
* UDP-N-acetylmuramoyl-L-alanine <=> UDP-N-acetylmuramate. ATP + UDP-N-acetylmuramate + L-Alanine <=> ADP + Orthophosphate + UDP-N-acetylmuramoyl-L-alanine (R03193, EC 6.3.2.8). Catalysed by UDP-N-acetylmuramate--alanine ligase: CUN60_02570.
* 4-Trimethylammoniobutanal <=> 4-Trimethylammoniobutanoate. 4-Trimethylammoniobutanal + NAD+ + H2O <=> 4-Trimethylammoniobutanoate + NADH + H+ (R03283, EC 1.2.1.3). Catalysed by aldehyde dehydrogenase (NAD+): CUN60_11150.
* 2-Carboxy-2,5-dihydro-5-oxofuran-2-acetate <=> 2-Oxo-2,3-dihydrofuran-5-acetate. 2-Carboxy-2,5-dihydro-5-oxofuran-2-acetate <=> 2-Oxo-2,3-dihydrofuran-5-acetate + CO2 (R03470, EC 4.1.1.44). Catalysed by 4-carboxymuconolactone decarboxylase: CUN60_11560.
* 3'-AMP <=> Adenosine. 3'-AMP + H2O <=> Adenosine + Orthophosphate (R01562, EC 3.1.3.6). Catalysed by 5'/3'-nucleotidase: surE.
* 3'-UMP <=> Uridine. 3'-UMP + H2O <=> Uridine + Orthophosphate (R01877, EC 3.1.3.6). Catalysed by 5'/3'-nucleotidase: surE.
* Carbamate <=> Carbamoyl phosphate. ATP + Carbamate <=> ADP + Carbamoyl phosphate (R01395, EC 6.3.5.5). Catalysed by carbamoyl-phosphate synthase large subunit: CUN60_02835, CUN60_03615; carbamoyl-phosphate synthase small subunit: CUN60_02830, CUN60_03610.
* Glutaminyl-tRNA <=> L-Glutamine. ATP + L-Glutamine + tRNA(Gln) <=> AMP + Diphosphate + Glutaminyl-tRNA (R03652, EC 6.1.1.18). Catalysed by glutaminyl-tRNA synthetase: CUN60_01050.
* Phylloquinone <=> Phylloquinol. Phylloquinone + NADH + H+ <=> Phylloquinol + NAD+ (R03816, EC 1.6.5.2). Catalysed by NAD(P)H dehydrogenase (quinone): CUN60_01280, CUN60_02475, CUN60_06270.
* 3'-CMP <=> Cytidine. 3'-CMP + H2O <=> Cytidine + Orthophosphate (R02370, EC 3.1.3.6). Catalysed by 5'/3'-nucleotidase: surE.
* Globoside <=> alpha-D-Galactosyl-(1->4)-beta-D-galactosyl-(1->4)-beta-D-glucosyl-(1<->1)-ceramide. alpha-D-Galactosyl-(1->4)-beta-D-galactosyl-(1->4)-beta-D-glucosyl-(1<->1)-ceramide + N-Acetyl-D-galactosamine <=> Globoside + H2O (R04184, EC 3.2.1.52). Catalysed by hexosaminidase: CUN60_05215, CUN60_07820, CUN60_11385, CUN60_12600.
* alpha-D-Galactosyl-(1->4)-beta-D-galactosyl-(1->4)-beta-D-glucosyl-(1<->1)-ceramide <=> Lactosylceramide. alpha-D-Galactosyl-(1->4)-beta-D-galactosyl-(1->4)-beta-D-glucosyl-(1<->1)-ceramide + H2O <=> D-Galactose + Lactosylceramide (R03618, EC 3.2.1.22). Catalysed by alpha-galactosidase: CUN60_02210.
* N-Acetyl-D-galactosaminyl-(N-acetylneuraminyl)-D-galactosyl-D-glucosylceramide <=> GM3. N-Acetyl-D-galactosaminyl-(N-acetylneuraminyl)-D-galactosyl-D-glucosylceramide + H2O <=> GM3 + N-Acetyl-D-galactosamine (R04586, EC 3.2.1.52). Catalysed by hexosaminidase: CUN60_05215, CUN60_07820, CUN60_11385, CUN60_12600.
* 5-Hydroxyindoleacetaldehyde <=> 5-Hydroxyindoleacetate. 5-Hydroxyindoleacetaldehyde + NAD+ + H2O <=> 5-Hydroxyindoleacetate + H+ + NADH (R04903, EC 1.2.1.3). Catalysed by aldehyde dehydrogenase (NAD+): CUN60_11150.
* Se-Methyl-L-selenocysteine <=> Methaneselenol. Se-Methyl-L-selenocysteine + H2O <=> Pyruvate + Ammonia + Methaneselenol (R09366, EC 4.4.1.1). Catalysed by cystathionine gamma-lyase: CUN60_06755.
* L-Selenocystathionine <=> Selenohomocysteine. L-Selenocystathionine + H2O <=> Selenohomocysteine + Ammonia + Pyruvate (R04941, EC 4.4.1.13). Catalysed by cysteine-S-conjugate beta-lyase: CUN60_08010.
* Selenohomocysteine <=> L-Selenomethionine. Selenohomocysteine + 5-Methyltetrahydropteroyltri-L-glutamate <=> L-Selenomethionine + Tetrahydropteroyltri-L-glutamate (R09365, EC 2.1.1.13). Catalysed by 5-methyltetrahydrofolate--homocysteine methyltransferase: CUN60_01485.
* L-Selenomethionine <=> Methaneselenol. L-Selenomethionine + H2O <=> Methaneselenol + Ammonia + 2-Oxobutanoate (R04770, EC 4.4.1.1). Catalysed by cystathionine gamma-lyase: CUN60_06755.
* L-Selenomethionine <=> Selenomethionyl-tRNA(Met). ATP + L-Selenomethionine + tRNA(Met) <=> AMP + Diphosphate + Selenomethionyl-tRNA(Met) (R04773, EC 6.1.1.10). Catalysed by methionyl-tRNA synthetase: CUN60_04905.
* GA2 <=> Lactosylceramide. GA2 + H2O <=> Lactosylceramide + N-Acetyl-D-galactosamine (R03492, EC 3.2.1.52). Catalysed by hexosaminidase: CUN60_05215, CUN60_07820, CUN60_11385, CUN60_12600.
* Guanosine 3'-phosphate <=> Guanosine. Guanosine 3'-phosphate + H2O <=> Guanosine + Orthophosphate (R02148, EC 3.1.3.6). Catalysed by 5'/3'-nucleotidase: surE.
* trans-3-Chloroacrylic acid <=> trans-3-Chloroallyl aldehyde. trans-3-Chloroallyl aldehyde + H2O <=> trans-3-Chloroacrylic acid + 2 H+ (R05237, EC 1.2.1.3). Catalysed by aldehyde dehydrogenase (NAD+): CUN60_11150.
* cis-3-Chloroacrylic acid <=> cis-3-Chloroallyl aldehyde. cis-3-Chloroallyl aldehyde + H2O <=> cis-3-Chloroacrylic acid + 2 H+ (R05238, EC 1.2.1.3). Catalysed by aldehyde dehydrogenase (NAD+): CUN60_11150.
* Chloroacetic acid <=> Chloroacetaldehyde. Chloroacetaldehyde + NAD+ + H2O <=> Chloroacetic acid + NADH + H+ (R05286, EC 1.2.1.3). Catalysed by aldehyde dehydrogenase (NAD+): CUN60_11150.
* Chloroacetic acid <=> Glycolate. Chloroacetic acid + H2O <=> Glycolate + Hydrochloric acid (R05287, EC 3.8.1.2). Catalysed by 2-haloacid dehalogenase: CUN60_11155.
* L-Allothreonine <=> Glycine. L-Allothreonine <=> Glycine + Acetaldehyde (R06171, EC 4.1.2.48). Catalysed by threonine aldolase: CUN60_10155.
* L-Allothreonine <=> L-2-Amino-3-oxobutanoic acid. L-Allothreonine + NADP+ <=> L-2-Amino-3-oxobutanoic acid + NADPH + H+ (R10851, EC 1.1.1.381). Catalysed by 3-hydroxy acid dehydrogenase / malonic semialdehyde reductase: CUN60_02620.
* (S)-2-Aminobutanoate <=> 2-Oxobutanoate. (S)-2-Aminobutanoate + 2-Oxoglutarate <=> 2-Oxobutanoate + L-Glutamate (R10991, EC 2.6.1.42). Catalysed by branched-chain amino acid aminotransferase: CUN60_08205.
* (S)-2-Aminobutanoate <=> gamma-L-Glutamyl-L-2-aminobutyrate. ATP + L-Glutamate + (S)-2-Aminobutanoate <=> ADP + Orthophosphate + gamma-L-Glutamyl-L-2-aminobutyrate (R10993, EC 6.3.2.2). Catalysed by glutamate---cysteine ligase: CUN60_03745.
* gamma-L-Glutamyl-L-2-aminobutyrate <=> Ophthalmate. ATP + gamma-L-Glutamyl-L-2-aminobutyrate + Glycine <=> ADP + Orthophosphate + Ophthalmate (R10994, EC 6.3.2.3). Catalysed by glutathione synthase: gshB.
* H. pylori KDO2-lipid IVA <=> Stearoyl-KDO2-lipid IVA. Octadecanoyl-[acyl-carrier protein] + H. pylori KDO2-lipid IVA <=> Stearoyl-KDO2-lipid IVA + Acyl-carrier protein (R12193, EC 2.3.1.-). Catalysed by Kdo2-lipid IVA lauroyltransferase/acyltransferase: CUN60_00240, CUN60_00245.
* Acyl-[acyl-carrier protein] <=> Acyl phosphate. Acyl-[acyl-carrier protein] + Orthophosphate <=> Acyl phosphate + Acyl-carrier protein (R12240, EC 2.3.1.274). Catalysed by phosphate acyltransferase: CUN60_03925.
* D-Cysteate <=> Pyruvate. D-Cysteate + H2O <=> Pyruvate + HSO3- + Ammonia (R13759). Catalysed by L-cysteate sulfo-lyase: CUN60_08590.
* Acyl-[acyl-carrier protein] + Malonyl-[acyl-carrier protein] <=> 3-Oxoacyl-[acyl-carrier protein] + CO2 + Acyl-carrier protein (R02768, EC 2.3.1.179). Catalysed by 3-oxoacyl-[acyl-carrier-protein] synthase II: fabF.

Other genes on the map:
* CUN60_01020: acyl-CoA desaturase [K00507; EC 1.14.19.1]
* CUN60_00740: F0F1 ATP synthase subunit A [K02108]
* CUN60_00730: F0F1 ATP synthase subunit B [K02109]
* CUN60_00735: F0F1 ATP synthase subunit C [K02110]
* CUN60_00720: F0F1 ATP synthase subunit alpha [K02111; EC 7.1.2.2, 7.2.2.1]
* atpD (CUN60_00710): F0F1 ATP synthase subunit beta [K02112; EC 7.1.2.2, 7.2.2.1]
* CUN60_00725: F0F1 ATP synthase subunit delta [K02113]
* CUN60_00705: F0F1 ATP synthase subunit epsilon [K02114]
* CUN60_00715: F0F1 ATP synthase subunit gamma [K02115]
* cyoC (CUN60_01210): cytochrome o ubiquinol oxidase subunit III [K02299]
* cyoD (CUN60_01215): cytochrome o ubiquinol oxidase subunit IV [K02300]
* CUN60_06135: glucosamine-6-phosphate deaminase [K02564; EC 3.5.99.6]
* waaC (CUN60_00775): lipopolysaccharide heptosyltransferase I [K02841; EC 2.4.99.23]
* waaF (CUN60_01260): lipopolysaccharide heptosyltransferase II [K02843; EC 2.4.99.24]
* CUN60_04545: hypothetical protein [K02849; EC 2.4.99.25]
* CUN60_04630: hypothetical protein [K02849; EC 2.4.99.25]
* CUN60_02125: cell division protein [K03587; EC 3.4.16.4]
* CUN60_09160: FAD-dependent oxidoreductase [K03885; EC 1.6.5.9]
* CUN60_06205: hypothetical protein [K04478; EC 2.4.99.28]
* CUN60_00355: penicillin-binding protein [K05366; EC 2.4.99.28, 3.4.16.4]
* mrdA (CUN60_04240): penicillin-binding protein 2 [K05515; EC 3.4.16.4]
* dacB (CUN60_07535): D-alanyl-D-alanine carboxypeptidase/D-alanyl-D-alanine-endopeptidase [K07259; EC 3.4.16.4, 3.4.21.-]
* CUN60_10140: penicillin binding protein PBP4B [K21469; EC 3.4.16.4]

Modules complete in this genome:
* Valine/isoleucine biosynthesis, pyruvate => valine / 2-oxobutanoate => isoleucine (M00019)
* Cysteine biosynthesis, serine => cysteine (M00021)
* Shikimate pathway, phosphoenolpyruvate + erythrose-4P => chorismate (M00022)
* Ornithine biosynthesis, glutamate => ornithine (M00028)
* De novo purine biosynthesis, PRPP + glutamine => IMP (M00048)
* Adenine ribonucleotide biosynthesis, IMP => ADP,ATP (M00049)
* De novo pyrimidine biosynthesis, glutamine (+ PRPP) => UMP (M00051)
* Pyrimidine ribonucleotide biosynthesis, UMP => UDP/UTP,CDP/CTP (M00052)
* Deoxyribonucleotide biosynthesis, ADP/GDP/CDP/UDP => dATP/dGTP/dCTP/dUTP (M00053)
* beta-Oxidation, acyl-CoA synthesis (M00086)
* CMP-KDO biosynthesis, ribulose-5P => CMP-KDO (M00063)
* ADP-LDmanHep biosynthesis, sedoheptulose-7P => ADP-LDmanHep (M00064)
* NADH:quinone oxidoreductase, prokaryotes (M00144)
* Succinate dehydrogenase, prokaryotes (M00149)
* Citrate cycle, first carbon oxidation, oxaloacetate => 2-oxoglutarate (M00010)
* Citrate cycle, second carbon oxidation, 2-oxoglutarate => oxaloacetate (M00011)
* Glycolysis, core module involving three-carbon compounds (M00002)
* PRPP biosynthesis, ribose-5P => PRPP (M00005)
* Glycolysis (Embden-Meyerhof pathway), glucose => pyruvate (M00001)
* NAD biosynthesis, aspartate => quinolinate => NAD (M00115)
* Glutathione biosynthesis, glutamate => glutathione (M00118)
* Pentose phosphate pathway, non-oxidative phase, fructose-6P => ribose-5P (M00007)
* Entner-Doudoroff pathway, glucose-6P => glyceraldehyde-3P + pyruvate (M00008)
* Citrate cycle (TCA cycle, Krebs cycle) (M00009)
* Proline biosynthesis, glutamate => proline (M00015)
* Lysine biosynthesis, succinyl-DAP pathway, aspartate => lysine (M00016)
* Threonine biosynthesis, aspartate => homoserine => threonine (M00018)
* Coenzyme A biosynthesis, pantothenate => CoA (M00120)
* Biotin biosynthesis, pimeloyl-ACP/CoA => biotin (M00123)
* UDP-Glc biosynthesis, Glc => UDP-Glc (M00549)
* Glycine cleavage system (M00621)
* Galactose degradation, Leloir pathway, galactose => alpha-D-glucose-1P (M00632)
* UDP-Gal biosynthesis, Gal => UDP-Gal (M00554)
* Pimeloyl-ACP biosynthesis, BioC-BioH pathway, malonyl-ACP => pimeloyl-ACP (M00572)
* F-type ATPase, prokaryotes and chloroplasts (M00157)
* Phosphate acetyltransferase-acetate kinase pathway, acetyl-CoA => acetate (M00579)
* Leucine biosynthesis, 2-oxoisovalerate => 2-oxoisocaproate (M00432)
* Fatty acid biosynthesis, initiation (M00082)
* Fatty acid biosynthesis, elongation (M00083)
* CAM (Crassulacean acid metabolism), dark (M00168)
* Phosphatidylethanolamine (PE) biosynthesis, PA => PS => PE (M00093)
* Arginine biosynthesis, ornithine => arginine (M00844)
* dTDP-L-Rha biosynthesis, Glc-1P => dTDP-L-Rha (M00793)
* Lipoic acid biosynthesis, plants and bacteria, octanoyl-ACP => dihydrolipoyl-E2/H (M00881)
* Pyrimidine deoxyribonucleotide biosynthesis, UDP => dTTP (M00938)
* Proline degradation, proline => glutamate (M00970)
* UDP-GlcNAc biosynthesis, prokaryotes, Fru-6P => UDP-GlcNAc (M00909)
* Thiamine salvage pathway, HMP/HET => TMP (M00899)
* UDP-MurNAc biosynthesis, Fru-6P => UDP-MurNAc (M00995)
* GDP-L-Fuc biosynthesis, GDP-Man => GDP-L-Fuc (M01016)
* UDP-GalNAcA biosynthesis, UDP-GlcNAc => UDP-GalNAcA (M01036)
* PreQ1 biosynthesis, GTP => 7-Aminomethyl-7-deazaguanine (M00988)
* UDP-Galf biosynthesis, UDP-Glc => UDP-Galf (M01004)
* GDP-Man biosynthesis, Fru-6P => GDP-Man (M01000)
